One subsystem of Lactobacillus plantarum strain Nizo2256 (Tjmoutinho/Lactobacillus), a genome-scale metabolic model of Lactiplantibacillus plantarum: 105 reactions and 104 genes.
The model file names no subsystems; reactions are grouped by the subsystem or pathway that their identifiers have in BiGG, VMH, KEGG or MetaCyc, so a group may be only a fragment of its pathway.

1. hydrogenase (ubiquinone-8: 2 protons), EC 1.18.99.1
   2 H+ [cytosol] + H2 [cytosol] + Ubiquinone-8 [cytosol] → 2 H+ [extracellular] + Ubiquinol-8 [cytosol]
   Genes: 1590_._227_._peg_._2053

2. L-methionine R-oxide transport via ABC system
   H2O [cytosol] + ATP [cytosol] + L-methionine R-oxide [extracellular] → ADP [cytosol] + Phosphate [cytosol] + H+ [cytosol] + L-methionine R-oxide [cytosol]
   Genes: (1590_._227_._peg_._1455 or 1590_._227_._peg_._1623 or 1590_._227_._peg_._2453) and (1590_._227_._peg_._1457 or 1590_._227_._peg_._1622 or 1590_._227_._peg_._2452)

3. Lead (Pb+2) ABC transporter
   H2O [cytosol] + ATP [cytosol] + Pb [cytosol] → ADP [cytosol] + Phosphate [cytosol] + H+ [cytosol] + Pb [extracellular]
   Genes: 1590_._227_._peg_._1386 or 1590_._227_._peg_._467 or 1590_._227_._peg_._496

4. glycine transport in/out via proton symport, EC 2.A.3.1.-
   Glycine [extracellular] + H+ [extracellular] ⇌ Glycine [cytosol] + H+ [cytosol]
   Genes: 1590_._227_._peg_._1187 or 1590_._227_._peg_._1682 or 1590_._227_._peg_._488

5. oligopeptide-transporting ATPase, EC 3.6.3.23, 3.A.1.5.-
   H2O [cytosol] + ATP [cytosol] + L-alanylglycine [extracellular] → ADP [cytosol] + Phosphate [cytosol] + H+ [cytosol] + L-alanylglycine [cytosol]
   Genes: 1590_._227_._peg_._1161 or 1590_._227_._peg_._1159 or 1590_._227_._peg_._1160 or (1590_._227_._peg_._1157 or 1590_._227_._peg_._150 or 1590_._227_._peg_._1841 or 1590_._227_._peg_._1842 or 1590_._227_._peg_._2761 or 1590_._227_._peg_._2829 or 1590_._227_._peg_._333 or 1590_._227_._peg_._334)

6. Dipeptide transport via ABC system (ala-thr), EC 3.A.1.5.-
   H2O [cytosol] + ATP [cytosol] + ala-L-Thr-L [extracellular] → ADP [cytosol] + Phosphate [cytosol] + H+ [cytosol] + ala-L-Thr-L [cytosol]
   Genes: 1590_._227_._peg_._1161 or 1590_._227_._peg_._1159 or 1590_._227_._peg_._1160 or (1590_._227_._peg_._1157 or 1590_._227_._peg_._150 or 1590_._227_._peg_._1841 or 1590_._227_._peg_._1842 or 1590_._227_._peg_._2761 or 1590_._227_._peg_._2829 or 1590_._227_._peg_._333 or 1590_._227_._peg_._334)

7. Dipeptide transport via ABC system (ala-glu), EC 3.A.1.5.-
   H2O [cytosol] + ATP [cytosol] + ala-L-glu-L [extracellular] → ADP [cytosol] + Phosphate [cytosol] + H+ [cytosol] + ala-L-glu-L [cytosol]
   Genes: 1590_._227_._peg_._1161 or 1590_._227_._peg_._1159 or 1590_._227_._peg_._1160 or (1590_._227_._peg_._1157 or 1590_._227_._peg_._150 or 1590_._227_._peg_._1841 or 1590_._227_._peg_._1842 or 1590_._227_._peg_._2761 or 1590_._227_._peg_._2829 or 1590_._227_._peg_._333 or 1590_._227_._peg_._334)

8. salicin transport via PEP:Pyr PTS
   Phosphoenolpyruvate [cytosol] + Salicin [extracellular] ⇌ Pyruvate [cytosol] + Salicin-6P [cytosol]
   Genes: (1590_._227_._peg_._244 or 1590_._227_._peg_._264) and (1590_._227_._peg_._244 or 1590_._227_._peg_._264) and (1590_._227_._peg_._244 or 1590_._227_._peg_._264) and 1590_._227_._peg_._1168

9. D-glucosamine transport via PEP:Pyr PTS
   Phosphoenolpyruvate [cytosol] + GLUM [extracellular] ⇌ Pyruvate [cytosol] + D-Glucosamine phosphate [cytosol]
   Genes: 1590_._227_._peg_._1168

10. D-fructose transport via PEP:Pyr PTS
   Phosphoenolpyruvate [cytosol] + D-Fructose [extracellular] ⇌ Pyruvate [cytosol] + D-fructose-1-phosphate [cytosol]
   Genes: 1590_._227_._peg_._1168 and 1590_._227_._peg_._1985 and 1590_._227_._peg_._1985 and 1590_._227_._peg_._1985

11. mannitol transport via PEP:Pyr PTS
   Phosphoenolpyruvate [cytosol] + D-Mannitol [extracellular] ⇌ Pyruvate [cytosol] + D-mannitol-1-phosphate [cytosol]
   Genes: 1590_._227_._peg_._1168 and 1590_._227_._peg_._784 and 1590_._227_._peg_._784 and 1590_._227_._peg_._786

12. maltose transport via PEP:Pyr PTS
   Phosphoenolpyruvate [cytosol] + Maltose [extracellular] ⇌ Pyruvate [cytosol] + maltose-6-phosphate [cytosol]
   Genes: 1590_._227_._peg_._1168

13. sucrose transport via PEP:Pyr PTS
   Phosphoenolpyruvate [cytosol] + Sucrose [extracellular] ⇌ Pyruvate [cytosol] + 6-Phosphosucrose [cytosol]
   Genes: (1590_._227_._peg_._1829 or 1590_._227_._peg_._910) and (1590_._227_._peg_._1829 or 1590_._227_._peg_._910) and 1590_._227_._peg_._1168

14. Galactitol transport via PEP:Pyr PTS
   Phosphoenolpyruvate [cytosol] + Dulcose [extracellular] ⇌ Pyruvate [cytosol] + Galactitol 1-phosphate [cytosol]
   Genes: 1590_._227_._peg_._1168

15. N-Acetyl-D-glucosamine transport via PEP:Pyr PTS
   Phosphoenolpyruvate [cytosol] + N-Acetyl-D-glucosamine [extracellular] ⇌ Pyruvate [cytosol] + N-Acetyl-D-glucosamine 6-phosphate [cytosol]
   Genes: (1590_._227_._peg_._514 or 1590_._227_._peg_._691) and (1590_._227_._peg_._514 or 1590_._227_._peg_._691) and 1590_._227_._peg_._1168

16. arbutin transport via PEP:Pyr PTS
   Phosphoenolpyruvate [cytosol] + Ursin [extracellular] ⇌ Pyruvate [cytosol] + Arbutin-6P [cytosol]
   Genes: (1590_._227_._peg_._244 or 1590_._227_._peg_._264) and (1590_._227_._peg_._244 or 1590_._227_._peg_._264) and (1590_._227_._peg_._244 or 1590_._227_._peg_._264) and 1590_._227_._peg_._1168

17. D-sorbitol transport via PEP:Pyr PTS
   Phosphoenolpyruvate [cytosol] + Sorbitol [extracellular] ⇌ Pyruvate [cytosol] + Sorbitol 6-phosphate [cytosol]
   Genes: 1590_._227_._peg_._1168 and 1590_._227_._peg_._2711 and 1590_._227_._peg_._2713

18. D-mannose transport via PEP:Pyr PTS
   Phosphoenolpyruvate [cytosol] + D-Mannose [extracellular] ⇌ Pyruvate [cytosol] + D-mannose-6-phosphate [cytosol]
   Genes: 1590_._227_._peg_._24 or ((1590_._227_._peg_._22 or 1590_._227_._peg_._27 or 1590_._227_._peg_._28) and (1590_._227_._peg_._22 or 1590_._227_._peg_._27 or 1590_._227_._peg_._28) and 1590_._227_._peg_._1168 and 1590_._227_._peg_._23)

19. D-glucose transport via PEP:Pyr PTS
   D-Glucose [extracellular] + Phosphoenolpyruvate [cytosol] ⇌ Pyruvate [cytosol] + D-glucose-6-phosphate [cytosol]
   Genes: 1590_._227_._peg_._1168

20. trehalose transport via PEP:Pyr PTS
   Phosphoenolpyruvate [cytosol] + TRHL [extracellular] ⇌ Pyruvate [cytosol] + Trehalose 6-phosphate [cytosol]
   Genes: (1590_._227_._peg_._813 or 1590_._227_._peg_._814 or 1590_._227_._peg_._928) and (1590_._227_._peg_._813 or 1590_._227_._peg_._814 or 1590_._227_._peg_._928) and 1590_._227_._peg_._1168

21. cellobiose transport via PEP:Pyr PTS
   Phosphoenolpyruvate [cytosol] + CELB [extracellular] ⇌ Pyruvate [cytosol] + cellobiose 6-phoshate [cytosol]
   Genes: ((1590_._227_._peg_._1738 or 1590_._227_._peg_._2030 or 1590_._227_._peg_._2165 or 1590_._227_._peg_._2271 or 1590_._227_._peg_._2274 or 1590_._227_._peg_._797 or 1590_._227_._peg_._830) and 1590_._227_._peg_._1099) or (1590_._227_._peg_._1100 or 1590_._227_._peg_._2166)

22. Cadmium-translocating P-type ATPase, EC 3.6.3.3, 3.6.3.46, 3.A.3.-.-
   H2O [cytosol] + ATP [cytosol] + Cd2+ [cytosol] → ADP [cytosol] + Phosphate [cytosol] + H+ [cytosol] + Cd2+ [extracellular]
   Genes: 1590_._227_._peg_._1386 or 1590_._227_._peg_._467 or 1590_._227_._peg_._496

23. ATP phosphohydrolase (glycerol-3-phosphate-importing), EC 3.6.3.20, 7.6.2.j
   H2O [cytosol] + ATP [cytosol] + Glycerol-3-phosphate [extracellular] → ADP [cytosol] + Phosphate [cytosol] + H+ [cytosol] + Glycerol-3-phosphate [cytosol]
   Genes: 1590_._227_._peg_._2591 or 1590_._227_._peg_._2590

24. H2Ot5
   H2O [cytosol] → H2O [extracellular]

25. Na+/glutamate symport
   L-Glutamate [extracellular] + Na+ [extracellular] ⇌ L-Glutamate [cytosol] + Na+ [cytosol]
   Genes: 1590_._227_._peg_._767

26. oligopeptide-transporting ATPase, EC 3.6.3.23, 3.A.1.5.-
   H2O [cytosol] + ATP [cytosol] + Cys-Gly [extracellular] → ADP [cytosol] + Phosphate [cytosol] + H+ [cytosol] + Cys-Gly [cytosol]
   Genes: 1590_._227_._peg_._1161 or 1590_._227_._peg_._1159 or 1590_._227_._peg_._1160 or (1590_._227_._peg_._1157 or 1590_._227_._peg_._150 or 1590_._227_._peg_._1841 or 1590_._227_._peg_._1842 or 1590_._227_._peg_._2761 or 1590_._227_._peg_._2829 or 1590_._227_._peg_._333 or 1590_._227_._peg_._334)

27. D-gluconate transport via proton symport, reversible
   H+ [extracellular] + GLCN [extracellular] ⇌ H+ [cytosol] + GLCN [cytosol]
   Genes: 1590_._227_._peg_._1146

28. Ammonia transport via diffusion
   NH3 [extracellular] ⇌ NH3 [cytosol]
   Genes: 1590_._227_._peg_._1922

29. iron (II) transport via ABC system
   H2O [cytosol] + ATP [cytosol] + Fe2+ [extracellular] → ADP [cytosol] + Phosphate [cytosol] + H+ [cytosol] + Fe2+ [cytosol]
   Genes: 1590_._227_._peg_._1473

30. oligopeptide-transporting ATPase, EC 3.6.3.23, 3.A.1.5.-
   H2O [cytosol] + ATP [cytosol] + Gly-Met [extracellular] → ADP [cytosol] + Phosphate [cytosol] + H+ [cytosol] + Gly-Met [cytosol]
   Genes: 1590_._227_._peg_._1161 or 1590_._227_._peg_._1159 or 1590_._227_._peg_._1160 or (1590_._227_._peg_._1157 or 1590_._227_._peg_._150 or 1590_._227_._peg_._1841 or 1590_._227_._peg_._1842 or 1590_._227_._peg_._2761 or 1590_._227_._peg_._2829 or 1590_._227_._peg_._333 or 1590_._227_._peg_._334)

31. phosphate-transporting ATPase, EC 3.6.3.27, 3.A.1.7.-, 7.3.2.1
   H2O [cytosol] + ATP [cytosol] + Phosphate [extracellular] ⇌ ADP [cytosol] + 2 Phosphate [cytosol] + H+ [cytosol]
   Genes: (1590_._227_._peg_._109 or 1590_._227_._peg_._99) and (1590_._227_._peg_._112 or 1590_._227_._peg_._113) and 1590_._227_._peg_._110 and 1590_._227_._peg_._111

32. nonpolar-amino-acid-transporting ATPase, EC 3.6.3.22
   H2O [cytosol] + ATP [cytosol] + L-Methionine [extracellular] → ADP [cytosol] + Phosphate [cytosol] + L-Methionine [cytosol] + H+ [cytosol]
   Genes: (1590_._227_._peg_._1455 or 1590_._227_._peg_._1623 or 1590_._227_._peg_._2453) and (1590_._227_._peg_._1457 or 1590_._227_._peg_._1622 or 1590_._227_._peg_._2452)

33. cytochrome oxidase bo3 (ubiquinol-8: 2.5 protons)
   0.5 O2 [cytosol] + 2.5 H+ [cytosol] + Ubiquinol-8 [cytosol] → H2O [cytosol] + 2.5 H+ [extracellular] + Ubiquinone-8 [cytosol]
   Genes: 1590_._227_._peg_._2052 and 1590_._227_._peg_._2053

34. Choline ABC transport
   H2O [cytosol] + ATP [cytosol] + Choline sulfate [extracellular] → ADP [cytosol] + Phosphate [cytosol] + H+ [cytosol] + Choline sulfate [cytosol]
   Genes: 1590_._227_._peg_._1359

35. zinc transport via ABC system, EC 3.A.1.15.-, 7.2.2.s
   H2O [cytosol] + ATP [cytosol] + Zn2+ [extracellular] → ADP [cytosol] + Phosphate [cytosol] + Zn2+ [cytosol] + H+ [cytosol]
   Genes: 1590_._227_._peg_._282

36. choline transport via ABC system
   H2O [cytosol] + ATP [cytosol] + Choline [extracellular] → ADP [cytosol] + Phosphate [cytosol] + H+ [cytosol] + Choline [cytosol]
   Genes: 1590_._227_._peg_._1359

37. oligopeptide-transporting ATPase, EC 3.6.3.23, 3.A.1.5.-
   H2O [cytosol] + ATP [cytosol] + ala-L-asp-L [extracellular] → ADP [cytosol] + Phosphate [cytosol] + H+ [cytosol] + ala-L-asp-L [cytosol]
   Genes: 1590_._227_._peg_._1161 or 1590_._227_._peg_._1159 or 1590_._227_._peg_._1160 or (1590_._227_._peg_._1157 or 1590_._227_._peg_._150 or 1590_._227_._peg_._1841 or 1590_._227_._peg_._1842 or 1590_._227_._peg_._2761 or 1590_._227_._peg_._2829 or 1590_._227_._peg_._333 or 1590_._227_._peg_._334)

38. Gly-Phe ABC transporters, EC 3.A.1.5.-
   H2O [cytosol] + ATP [cytosol] + Gly-Phe [extracellular] → ADP [cytosol] + Phosphate [cytosol] + H+ [cytosol] + Gly-Phe [cytosol]
   Genes: 1590_._227_._peg_._1161 or 1590_._227_._peg_._1159 or 1590_._227_._peg_._1160 or (1590_._227_._peg_._1157 or 1590_._227_._peg_._150 or 1590_._227_._peg_._1841 or 1590_._227_._peg_._1842 or 1590_._227_._peg_._2761 or 1590_._227_._peg_._2829 or 1590_._227_._peg_._333 or 1590_._227_._peg_._334)

39. D-serine transport via proton symport, EC 2.A.3.1.-
   H+ [extracellular] + D-Serine [extracellular] ⇌ H+ [cytosol] + D-Serine [cytosol]
   Genes: 1590_._227_._peg_._1187 or 1590_._227_._peg_._1682 or 1590_._227_._peg_._488

40. SERt2, EC 2.A.42.-.-
   L-Serine [extracellular] + H+ [extracellular] ⇌ L-Serine [cytosol] + H+ [cytosol]
   Genes: (1590_._227_._peg_._1187 or 1590_._227_._peg_._1682 or 1590_._227_._peg_._488) or 1590_._227_._peg_._301

41. D-xylose transport in via proton symport
   H+ [extracellular] + Xylose [extracellular] ⇌ H+ [cytosol] + Xylose [cytosol]
   Genes: 1590_._227_._peg_._1446 or 1590_._227_._peg_._1521

42. D-methionine transport via ABC system, EC 7.4.2.j
   H2O [cytosol] + ATP [cytosol] + D-Methionine [extracellular] → ADP [cytosol] + Phosphate [cytosol] + H+ [cytosol] + D-Methionine [cytosol]
   Genes: (1590_._227_._peg_._1455 or 1590_._227_._peg_._1623 or 1590_._227_._peg_._2453) and (1590_._227_._peg_._1457 or 1590_._227_._peg_._1622 or 1590_._227_._peg_._2452)

43. Butyro-betaine ABC transport
   H2O [cytosol] + ATP [cytosol] + Butyro-betaine [extracellular] → ADP [cytosol] + Phosphate [cytosol] + H+ [cytosol] + Butyro-betaine [cytosol]
   Genes: 1590_._227_._peg_._1905 and 1590_._227_._peg_._1906 and 1590_._227_._peg_._1906

44. Gly-Cys ABC transporters, EC 3.A.1.5.-
   H2O [cytosol] + ATP [cytosol] + Gly-Cys [extracellular] → ADP [cytosol] + Phosphate [cytosol] + H+ [cytosol] + Gly-Cys [cytosol]
   Genes: 1590_._227_._peg_._1161 or 1590_._227_._peg_._1159 or 1590_._227_._peg_._1160 or (1590_._227_._peg_._1157 or 1590_._227_._peg_._150 or 1590_._227_._peg_._1841 or 1590_._227_._peg_._1842 or 1590_._227_._peg_._2761 or 1590_._227_._peg_._2829 or 1590_._227_._peg_._333 or 1590_._227_._peg_._334)

45. Xanthine ion-coupled transport, EC 2.A.40.-.-
   H+ [extracellular] + XAN [extracellular] ⇌ H+ [cytosol] + XAN [cytosol]
   Genes: 1590_._227_._peg_._1035

46. oligopeptide-transporting ATPase, EC 3.6.3.23, 3.A.1.5.-
   H2O [cytosol] + ATP [cytosol] + Gly-Gln [extracellular] → ADP [cytosol] + Phosphate [cytosol] + H+ [cytosol] + Gly-Gln [cytosol]
   Genes: 1590_._227_._peg_._1161 or 1590_._227_._peg_._1159 or 1590_._227_._peg_._1160 or (1590_._227_._peg_._1157 or 1590_._227_._peg_._150 or 1590_._227_._peg_._1841 or 1590_._227_._peg_._1842 or 1590_._227_._peg_._2761 or 1590_._227_._peg_._2829 or 1590_._227_._peg_._333 or 1590_._227_._peg_._334)

47. allantoin transport in via proton symport
   H+ [extracellular] + Allantoin [extracellular] ⇌ H+ [cytosol] + Allantoin [cytosol]
   Genes: 1590_._227_._peg_._459

48. riboflavin transport in via proton symport
   H+ [extracellular] + Riboflavin [extracellular] ⇌ H+ [cytosol] + Riboflavin [cytosol]
   Genes: 1590_._227_._peg_._402

49. D-alanine transport via proton symport, EC 2.A.3.1.-
   H+ [extracellular] + D-Alanine [extracellular] ⇌ H+ [cytosol] + D-Alanine [cytosol]
   Genes: (1590_._227_._peg_._1187 or 1590_._227_._peg_._1682 or 1590_._227_._peg_._488) or (1590_._227_._peg_._1187 or 1590_._227_._peg_._1682 or 1590_._227_._peg_._488)

50. cytosine transport in via proton symport
   H+ [extracellular] + Cytosine [extracellular] ⇌ H+ [cytosol] + Cytosine [cytosol]
   Genes: 1590_._227_._peg_._459

51. Na+/malate symporter
   L-Malate [extracellular] + Na+ [extracellular] ⇌ L-Malate [cytosol] + Na+ [cytosol]
   Genes: 1590_._227_._peg_._2072 or 1590_._227_._peg_._2300

52. a-ketoglutarate/malate translocator, extracellular
   2-Oxoglutarate [cytosol] + L-Malate [extracellular] ⇌ 2-Oxoglutarate [extracellular] + L-Malate [cytosol]
   Genes: 1590_._227_._peg_._2083

53. Transport of a-ketoglutarate, extracellular, EC 2.A.1.6.-
   2-Oxoglutarate [extracellular] + H+ [extracellular] ⇌ 2-Oxoglutarate [cytosol] + H+ [cytosol]
   Genes: 1590_._227_._peg_._2072 or 1590_._227_._peg_._2300

54. Maltose permease MAL31, EC 2.A.56.-.-
   H+ [extracellular] + L-Malate [extracellular] ⇌ H+ [cytosol] + L-Malate [cytosol]
   Genes: 1590_._227_._peg_._2072 or 1590_._227_._peg_._2300

55. Thiamine transporter
   H+ [extracellular] + Thiamin [extracellular] ⇌ H+ [cytosol] + Thiamin [cytosol]
   Genes: 1590_._227_._peg_._459

56. L-lactate reversible transport via proton symport
   H+ [extracellular] + L-Lactate [extracellular] ⇌ H+ [cytosol] + L-Lactate [cytosol]
   Genes: 1590_._227_._peg_._1685

57. L-lysine reversible transport via proton symport
   L-Lysine [extracellular] + H+ [extracellular] ⇌ L-Lysine [cytosol] + H+ [cytosol]
   Genes: 1590_._227_._peg_._2244

58. Glycine betaine transport via ABC system, EC 3.A.1.12.-
   H2O [cytosol] + ATP [cytosol] + BET [extracellular] → ADP [cytosol] + Phosphate [cytosol] + H+ [cytosol] + BET [cytosol]
   Genes: (1590_._227_._peg_._1905 and 1590_._227_._peg_._1906 and 1590_._227_._peg_._1906) or 1590_._227_._peg_._1905

59. Gly-Try ABC transporters, EC 3.A.1.5.-
   H2O [cytosol] + ATP [cytosol] + Gly-Tyr [extracellular] → ADP [cytosol] + Phosphate [cytosol] + H+ [cytosol] + Gly-Tyr [cytosol]
   Genes: 1590_._227_._peg_._1161 or 1590_._227_._peg_._1159 or 1590_._227_._peg_._1160 or (1590_._227_._peg_._1157 or 1590_._227_._peg_._150 or 1590_._227_._peg_._1841 or 1590_._227_._peg_._1842 or 1590_._227_._peg_._2761 or 1590_._227_._peg_._2829 or 1590_._227_._peg_._333 or 1590_._227_._peg_._334)

60. ATP phosphohydrolase (ferric-ion-transporting), EC 3.6.3.30, 7.2.2.e
   H2O [cytosol] + ATP [cytosol] + fe3 [extracellular] → ADP [cytosol] + Phosphate [cytosol] + H+ [cytosol] + fe3 [cytosol]

61. Proton sodium antiport
   H+ [cytosol] + Na+ [extracellular] ⇌ H+ [extracellular] + Na+ [cytosol]
   Genes: 1590_._227_._peg_._759 or (1590_._227_._peg_._1008 or 1590_._227_._peg_._181 or 1590_._227_._peg_._261 or 1590_._227_._peg_._957) or (1590_._227_._peg_._1008 or 1590_._227_._peg_._181 or 1590_._227_._peg_._261 or 1590_._227_._peg_._957)

62. manganese transport in via proton symport, EC 2.A.55.-.-
   Mn2+ [extracellular] + H+ [extracellular] → Mn2+ [cytosol] + H+ [cytosol]
   Genes: 1590_._227_._peg_._2180 or 1590_._227_._peg_._2505 or 1590_._227_._peg_._2567 or 1590_._227_._peg_._820

63. cobalt transport in/out via permease (no H+)
   Co2+ [cytosol] ⇌ Co2+ [extracellular]
   Genes: 1590_._227_._peg_._1927

64. arsenobetaine transport in via ABC system
   H2O [cytosol] + ATP [cytosol] + ARSENOBETAINE [extracellular] → ADP [cytosol] + Phosphate [cytosol] + H+ [cytosol] + ARSENOBETAINE [cytosol]
   Genes: 1590_._227_._peg_._1905 and 1590_._227_._peg_._1906 and 1590_._227_._peg_._1906

65. L-methionine S-oxide transport via ABC system
   H2O [cytosol] + ATP [cytosol] + L-Methionine S-oxide [extracellular] → ADP [cytosol] + Phosphate [cytosol] + H+ [cytosol] + L-Methionine S-oxide [cytosol]
   Genes: (1590_._227_._peg_._1455 or 1590_._227_._peg_._1623 or 1590_._227_._peg_._2453) and (1590_._227_._peg_._1457 or 1590_._227_._peg_._1622 or 1590_._227_._peg_._2452)

66. Mercury (Hg+2) ABC transporter
   H2O [cytosol] + ATP [cytosol] + Hg2+ [cytosol] → ADP [cytosol] + Phosphate [cytosol] + H+ [cytosol] + Hg2+ [extracellular]
   Genes: 1590_._227_._peg_._1386 or 1590_._227_._peg_._467 or 1590_._227_._peg_._496

67. oligopeptide-transporting ATPase, EC 3.6.3.23, 3.A.1.5.-
   H2O [cytosol] + ATP [cytosol] + Ala-Leu [extracellular] → ADP [cytosol] + Phosphate [cytosol] + H+ [cytosol] + Ala-Leu [cytosol]
   Genes: 1590_._227_._peg_._1161 or 1590_._227_._peg_._1159 or 1590_._227_._peg_._1160 or (1590_._227_._peg_._1157 or 1590_._227_._peg_._150 or 1590_._227_._peg_._1841 or 1590_._227_._peg_._1842 or 1590_._227_._peg_._2761 or 1590_._227_._peg_._2829 or 1590_._227_._peg_._333 or 1590_._227_._peg_._334)

68. oligopeptide-transporting ATPase, EC 3.6.3.23
   H2O [cytosol] + ATP [cytosol] + gly-asp-L [extracellular] → ADP [cytosol] + Phosphate [cytosol] + H+ [cytosol] + gly-asp-L [cytosol]
   Genes: 1590_._227_._peg_._1161 or 1590_._227_._peg_._1159 or 1590_._227_._peg_._1160 or (1590_._227_._peg_._1157 or 1590_._227_._peg_._150 or 1590_._227_._peg_._1841 or 1590_._227_._peg_._1842 or 1590_._227_._peg_._2761 or 1590_._227_._peg_._2829 or 1590_._227_._peg_._333 or 1590_._227_._peg_._334)

69. cytochrome oxidase bd (menaquinol-8: 2 protons)
   0.5 O2 [cytosol] + 2 H+ [cytosol] + Menaquinol 8 [cytosol] → H2O [cytosol] + 2 H+ [extracellular] + Menaquinone 8 [cytosol]
   Genes: 1590_._227_._peg_._2053 or 1590_._227_._peg_._2052

70. monosaccharide-transporting ATPase, EC 3.6.3.17
   H2O [cytosol] + ATP [cytosol] + D-Ribose [extracellular] → ADP [cytosol] + Phosphate [cytosol] + H+ [cytosol] + D-Ribose [cytosol]
   Genes: 1590_._227_._peg_._2717

71. Hypoxanthine ion-coupled transport
   H+ [extracellular] + HYXN [extracellular] ⇌ H+ [cytosol] + HYXN [cytosol]
   Genes: 1590_._227_._peg_._1037 or 1590_._227_._peg_._213

72. Crotono-betaine ABC transport
   H2O [cytosol] + ATP [cytosol] + crotonobetaine [extracellular] → ADP [cytosol] + Phosphate [cytosol] + H+ [cytosol] + crotonobetaine [cytosol]
   Genes: 1590_._227_._peg_._1905 and 1590_._227_._peg_._1906 and 1590_._227_._peg_._1906

73. Dipeptide transport via ABC system (gly-pro-L), EC 3.A.1.5.-
   H2O [cytosol] + ATP [cytosol] + gly-pro-L [extracellular] → ADP [cytosol] + Phosphate [cytosol] + H+ [cytosol] + gly-pro-L [cytosol]
   Genes: 1590_._227_._peg_._1161 or 1590_._227_._peg_._1159 or 1590_._227_._peg_._1160 or (1590_._227_._peg_._1157 or 1590_._227_._peg_._150 or 1590_._227_._peg_._1841 or 1590_._227_._peg_._1842 or 1590_._227_._peg_._2761 or 1590_._227_._peg_._2829 or 1590_._227_._peg_._333 or 1590_._227_._peg_._334)

74. Gly-Leu ABC transporters, EC 3.A.1.5.-
   H2O [cytosol] + ATP [cytosol] + Gly-Leu [extracellular] → ADP [cytosol] + Phosphate [cytosol] + H+ [cytosol] + Gly-Leu [cytosol]
   Genes: 1590_._227_._peg_._1161 or 1590_._227_._peg_._1159 or 1590_._227_._peg_._1160 or (1590_._227_._peg_._1157 or 1590_._227_._peg_._150 or 1590_._227_._peg_._1841 or 1590_._227_._peg_._1842 or 1590_._227_._peg_._2761 or 1590_._227_._peg_._2829 or 1590_._227_._peg_._333 or 1590_._227_._peg_._334)

75. Biotin ABC transporter
   H2O [cytosol] + ATP [cytosol] + BIOT [extracellular] → ADP [cytosol] + Phosphate [cytosol] + H+ [cytosol] + BIOT [cytosol]
   Genes: 1590_._227_._peg_._1451

76. ABC-type manganese permease complex, EC 3.6.3.35, 3.A.1.15.-, 7.2.2.c
   H2O [cytosol] + ATP [cytosol] + Mn2+ [extracellular] → ADP [cytosol] + Phosphate [cytosol] + Mn2+ [cytosol] + H+ [cytosol]
   Genes: 1590_._227_._peg_._2075 and 1590_._227_._peg_._2076 and 1590_._227_._peg_._2077

77. O2 transport via diffusion
   O2 [extracellular] ⇌ O2 [cytosol]

78. Dipeptide transport via ABC system (gly-glu)
   H2O [cytosol] + ATP [cytosol] + gly-glu-L [extracellular] → ADP [cytosol] + Phosphate [cytosol] + H+ [cytosol] + gly-glu-L [cytosol]
   Genes: 1590_._227_._peg_._1161 or 1590_._227_._peg_._1159 or 1590_._227_._peg_._1160 or (1590_._227_._peg_._1157 or 1590_._227_._peg_._150 or 1590_._227_._peg_._1841 or 1590_._227_._peg_._1842 or 1590_._227_._peg_._2761 or 1590_._227_._peg_._2829 or 1590_._227_._peg_._333 or 1590_._227_._peg_._334)

79. oligopeptide-transporting ATPase, EC 3.6.3.23, 3.A.1.5.-
   H2O [cytosol] + ATP [cytosol] + Ala-Gln [extracellular] → ADP [cytosol] + Phosphate [cytosol] + H+ [cytosol] + Ala-Gln [cytosol]
   Genes: 1590_._227_._peg_._1161 or 1590_._227_._peg_._1159 or 1590_._227_._peg_._1160 or (1590_._227_._peg_._1157 or 1590_._227_._peg_._150 or 1590_._227_._peg_._1841 or 1590_._227_._peg_._1842 or 1590_._227_._peg_._2761 or 1590_._227_._peg_._2829 or 1590_._227_._peg_._333 or 1590_._227_._peg_._334)

80. Uracil permease, EC 2.A.40.-.-
   H+ [extracellular] + Uracil [extracellular] ⇌ H+ [cytosol] + Uracil [cytosol]
   Genes: 1590_._227_._peg_._459 or 1590_._227_._peg_._2435

81. ATP phosphohydrolase (polar-amino-acid-importing), EC 3.6.3.21, 7.4.2.1
   H2O [cytosol] + ATP [cytosol] + L-Glutamine [extracellular] → ADP [cytosol] + Phosphate [cytosol] + L-Glutamine [cytosol] + H+ [cytosol]
   Genes: 1590_._227_._peg_._238

82. Dipeptide transport via ABC system (met-ala), EC 3.A.1.5.-
   H2O [cytosol] + ATP [cytosol] + met-L-ala-L [extracellular] → ADP [cytosol] + Phosphate [cytosol] + H+ [cytosol] + met-L-ala-L [cytosol]
   Genes: 1590_._227_._peg_._1161 or 1590_._227_._peg_._1159 or 1590_._227_._peg_._1160 or (1590_._227_._peg_._1157 or 1590_._227_._peg_._150 or 1590_._227_._peg_._1841 or 1590_._227_._peg_._1842 or 1590_._227_._peg_._2761 or 1590_._227_._peg_._2829 or 1590_._227_._peg_._333 or 1590_._227_._peg_._334)

83. Dipeptide transport via ABC system (gly-asn), EC 3.A.1.5.-
   H2O [cytosol] + ATP [cytosol] + gly-asn-L [extracellular] → ADP [cytosol] + Phosphate [cytosol] + H+ [cytosol] + gly-asn-L [cytosol]
   Genes: 1590_._227_._peg_._1161 or 1590_._227_._peg_._1159 or 1590_._227_._peg_._1160 or (1590_._227_._peg_._1157 or 1590_._227_._peg_._150 or 1590_._227_._peg_._1841 or 1590_._227_._peg_._1842 or 1590_._227_._peg_._2761 or 1590_._227_._peg_._2829 or 1590_._227_._peg_._333 or 1590_._227_._peg_._334)

84. Potassium uptake, EC 1.A.1.-.-
   K+ [extracellular] ⇌ K+ [cytosol]
   Genes: 1590_._227_._peg_._1207

85. oligopeptide-transporting ATPase, EC 3.6.3.23, 3.A.1.5.-
   H2O [cytosol] + ATP [cytosol] + Ala-His [extracellular] → ADP [cytosol] + Phosphate [cytosol] + H+ [cytosol] + Ala-His [cytosol]
   Genes: 1590_._227_._peg_._1161 or 1590_._227_._peg_._1159 or 1590_._227_._peg_._1160 or (1590_._227_._peg_._1157 or 1590_._227_._peg_._150 or 1590_._227_._peg_._1841 or 1590_._227_._peg_._1842 or 1590_._227_._peg_._2761 or 1590_._227_._peg_._2829 or 1590_._227_._peg_._333 or 1590_._227_._peg_._334)

86. thiamine transport via ABC system, EC 7.6.2.p
   H2O [cytosol] + ATP [cytosol] + Thiamin [extracellular] → ADP [cytosol] + Phosphate [cytosol] + H+ [cytosol] + Thiamin [cytosol]
   Genes: 1590_._227_._peg_._2669 and 1590_._227_._peg_._2670

87. CO2 transporter via diffusion
   CO2 [extracellular] ⇌ CO2 [cytosol]

88. NADH dehydrogenase (demethylmenaquinone-8 & 2.8 protons), EC 1.6.5.3
   NAD [cytosol] + 2.8 H+ [extracellular] + 2-Demethylmenaquinol 8 [cytosol] → NADH [cytosol] + 3.8 H+ [cytosol] + 2-Demethylmenaquinone 8 [cytosol]

89. NMN permease
   Nicotinamide ribonucleotide [extracellular] → Nicotinamide ribonucleotide [cytosol]

90. ATP-dependent permease AUS1
   Lanosterol [extracellular] → Lanosterol [cytosol]

91. spermidine transport via ABC system, EC 3.6.3.31
   H2O [cytosol] + ATP [cytosol] + Spermidine [extracellular] → ADP [cytosol] + Phosphate [cytosol] + H+ [cytosol] + Spermidine [cytosol]

92. chlorideion transport out via diffusion
   Cl- [extracellular] → Cl- [cytosol]

93. L-valine transport in via proton symport
   H+ [extracellular] + L-Valine [extracellular] → H+ [cytosol] + L-Valine [cytosol]

94. Branched chain amino acid:H+ symporter (Isoleucine)
   H+ [extracellular] + L-Isoleucine [extracellular] → H+ [cytosol] + L-Isoleucine [cytosol]

95. Pantothenate sodium symporter
   PAN [extracellular] + Na+ [extracellular] → PAN [cytosol] + Na+ [cytosol]

96. calcium transport in/out via proton antiporter, EC 2.A.19.-.-
   Ca2+ [extracellular] + H+ [cytosol] → Ca2+ [cytosol] + H+ [extracellular]

97. sulfate transport in via proton symport, EC 2.A.53.-.-
   Sulfate [extracellular] + H+ [extracellular] → Sulfate [cytosol] + H+ [cytosol]

98. Octadecanoate transport via proton symport
   H+ [extracellular] + ocdca [extracellular] → H+ [cytosol] + ocdca [cytosol]

99. Heme transport via ABC system
   H2O [cytosol] + ATP [cytosol] + Heme [extracellular] → ADP [cytosol] + Phosphate [cytosol] + Heme [cytosol] + H+ [cytosol]

100. folate transport via proton simport
   H+ [extracellular] + Folate [extracellular] → H+ [cytosol] + Folate [cytosol]

101. Menaquinone transport
   Menaquinone 7 [extracellular] → Menaquinone 7 [cytosol]

102. Copper transport via ABC system
   H2O [cytosol] + ATP [cytosol] + Cu2+ [extracellular] → ADP [cytosol] + Phosphate [cytosol] + Cu2+ [cytosol] + H+ [cytosol]
   Genes: 1590_._227_._peg_._1386 or 1590_._227_._peg_._467 or 1590_._227_._peg_._496

103. Copper-transporting ATPase, EC 3.6.3.-, 3.6.3.4, 3.A.3.-.-
   H2O [cytosol] + ATP [cytosol] + Cu2+ [cytosol] → ADP [cytosol] + Phosphate [cytosol] + Cu2+ [extracellular] + H+ [cytosol]
   Genes: 1590_._227_._peg_._1386 or 1590_._227_._peg_._467 or 1590_._227_._peg_._496

104. Mg2+-importing ATPase, EC 3.6.3.2, 7.2.2.m
   H2O [cytosol] + ATP [cytosol] + Mg [extracellular] → ADP [cytosol] + Phosphate [cytosol] + H+ [cytosol] + Mg [cytosol]

105. magnesium transport in/out via permease (no H+), EC 1.A.35.-.-
   Mg [cytosol] ⇌ Mg [extracellular]
   Genes: 1590_._227_._peg_._1927

Genes: 1590_._227_._peg_._2053, 1590_._227_._peg_._1455, 1590_._227_._peg_._1623, 1590_._227_._peg_._2453, 1590_._227_._peg_._1457, 1590_._227_._peg_._1622, 1590_._227_._peg_._2452, 1590_._227_._peg_._1386, 1590_._227_._peg_._467, 1590_._227_._peg_._496, 1590_._227_._peg_._1187, 1590_._227_._peg_._1682, 1590_._227_._peg_._488, 1590_._227_._peg_._1161, 1590_._227_._peg_._1159, 1590_._227_._peg_._1160, 1590_._227_._peg_._1157, 1590_._227_._peg_._150, 1590_._227_._peg_._1841, 1590_._227_._peg_._1842, 1590_._227_._peg_._2761, 1590_._227_._peg_._2829, 1590_._227_._peg_._333, 1590_._227_._peg_._334, 1590_._227_._peg_._244, 1590_._227_._peg_._264, 1590_._227_._peg_._1168, 1590_._227_._peg_._1985, 1590_._227_._peg_._2591, 1590_._227_._peg_._2590, 1590_._227_._peg_._767, 1590_._227_._peg_._784, 1590_._227_._peg_._786, 1590_._227_._peg_._1146, 1590_._227_._peg_._1922, 1590_._227_._peg_._1473, 1590_._227_._peg_._109, 1590_._227_._peg_._99, 1590_._227_._peg_._112, 1590_._227_._peg_._113, 1590_._227_._peg_._110, 1590_._227_._peg_._111, 1590_._227_._peg_._2052, 1590_._227_._peg_._1359, 1590_._227_._peg_._282, 1590_._227_._peg_._1829, 1590_._227_._peg_._910, 1590_._227_._peg_._301, 1590_._227_._peg_._1446, 1590_._227_._peg_._1521, 1590_._227_._peg_._514, 1590_._227_._peg_._691, 1590_._227_._peg_._1905, 1590_._227_._peg_._1906, 1590_._227_._peg_._1035, 1590_._227_._peg_._459, 1590_._227_._peg_._402, 1590_._227_._peg_._2711, 1590_._227_._peg_._2713, 1590_._227_._peg_._2083, 1590_._227_._peg_._2072, 1590_._227_._peg_._2300, 1590_._227_._peg_._24, 1590_._227_._peg_._22, 1590_._227_._peg_._27, 1590_._227_._peg_._28, 1590_._227_._peg_._23, 1590_._227_._peg_._1685, 1590_._227_._peg_._2244, 1590_._227_._peg_._759, 1590_._227_._peg_._1008, 1590_._227_._peg_._181, 1590_._227_._peg_._261, 1590_._227_._peg_._957, 1590_._227_._peg_._2180, 1590_._227_._peg_._2505, 1590_._227_._peg_._2567, 1590_._227_._peg_._820, 1590_._227_._peg_._1927, 1590_._227_._peg_._813, 1590_._227_._peg_._814, 1590_._227_._peg_._928, 1590_._227_._peg_._2717, 1590_._227_._peg_._1037, 1590_._227_._peg_._213, 1590_._227_._peg_._1451, 1590_._227_._peg_._2075, 1590_._227_._peg_._2076, 1590_._227_._peg_._2077, 1590_._227_._peg_._2435, 1590_._227_._peg_._238, 1590_._227_._peg_._1207, 1590_._227_._peg_._2669, 1590_._227_._peg_._2670, 1590_._227_._peg_._1738, 1590_._227_._peg_._2030, 1590_._227_._peg_._2165, 1590_._227_._peg_._2271, 1590_._227_._peg_._2274, 1590_._227_._peg_._797, 1590_._227_._peg_._830, 1590_._227_._peg_._1099, 1590_._227_._peg_._1100, 1590_._227_._peg_._2166

Subsystem: Transport